One subsystem of AGORA2 Escherichia coli 2726800, a genome-scale metabolic model of Escherichia coli 2726800, version 2.01: 29 reactions and 32 genes.

1. 4-amino-4-deoxychorismate synthase, EC 2.6.1.85
   chorismate + L-glutamine => 4-amino-4-deoxychorismate + L-glutamate  (cytosol)
   Genes: 1116122.3.2404_22.peg or 1116122.3.4162_21.peg

2. 4-aminobenzoate synthase, EC 4.1.3.38
   4-amino-4-deoxychorismate => 4-Aminobenzoate + H+ + Pyruvate  (cytosol)
   Genes: 1116122.3.1444.peg

3. dihydropteroate synthase, EC 2.5.1.15
   2-Amino-4-hydroxy-6-hydroxymethyl-7,8-dihydropteridine + 4-Aminobenzoate => Dihydropteroate + H2O  (cytosol)
   Genes: (EC2726800_RS19890 or WP_000764731.1) or WP_000445231.1

4. dihydrofolate synthase, EC 6.3.2.12
   ATP + Dihydropteroate + L-glutamate => ADP + 7,8-Dihydrofolate + H+ + phosphate  (cytosol)
   Genes: 1116122.3.2921_11_19.peg

5. dihydrofolate reductase, EC 1.5.1.3
   7,8-Dihydrofolate + NADP+ <=> Folate + NADPH  (cytosol)
   Genes: EC2726800_RS10920 or (EC2726800_RS01045 or WP_000624375.1)

6. Dihydrofolate Reductase, EC 1.5.1.3
   7,8-Dihydrofolate + H+ + NADPH <=> NADP+ + 5,6,7,8-Tetrahydrofolate  (cytosol)
   Genes: 1116122.3.212_12.peg

7. 5-Formyltetrahydrofolate:L-glutamate N-formiminotransferase
   5-formyltetrahydrofolate(2-) + L-glutamate <=> H+ + N-Formyl-L-glutamate + 5,6,7,8-Tetrahydrofolate  (cytosol)
   Genes: EC2726800_RS20430 or WP_000004432.1

8. TetrahydrofolateL-glutamate gamma-ligase (ADP-forming), EC 6.3.2.17
   ATP + L-glutamate + 5,6,7,8-Tetrahydrofolate => ADP + H+ + phosphate + Tetrahydrofolyl-[Glu](2)  (cytosol)
   Genes: 1116122.3.2921_11_19.peg

9. Glutamate formiminotransferase (EC 2.1.2.5) @ Glutamate formyltransferase
   5-Formiminotetrahydrofolate + L-glutamate <=> N-Formimidoyl-L-glutamate + H+ + 5,6,7,8-Tetrahydrofolate  (cytosol)
   Genes: WP_000004432.1 or EC2726800_RS20430

10. Glycine Cleavage System, EC 2.1.2.10
   Glycine + NAD+ + 5,6,7,8-Tetrahydrofolate => CO2 + 5,10-Methylenetetrahydrofolate + NADH + Ammonium  (cytosol)
   Genes: EC2726800_RS15750 or WP_001028614.1

11. methylenetetrahydrofolate reductase NADPH2, EC 1.5.1.20
   5-Methyltetrahydrofolate + NADP+ <=> 2 H+ + 5,10-Methylenetetrahydrofolate + NADPH  (cytosol)
   Genes: WP_000007520.1 or EC2726800_RS24060

12. Methylenetetrahydrofolate Dehydrogenase (NADP), EC 1.5.1.5
   5,10-Methylenetetrahydrofolate + NADP+ <=> 5,10-Methenyltetrahydrofolate + NADPH  (cytosol)
   Genes: EC2726800_RS03645 and EC2726800_RS03645

13. aminomethyltransferase
   5-formyltetrahydrofolate(2-) + H+ <=> H2O + 5,10-Methenyltetrahydrofolate  (cytosol)
   Genes: EC2726800_RS15750 or WP_001028614.1

14. Methenyltetrahydrofolate Cyclohydrolase, EC 3.5.4.9
   H2O + 5,10-Methenyltetrahydrofolate <=> 10-Formyltetrahydrofolate + H+  (cytosol)
   Genes: EC2726800_RS03645 and EC2726800_RS03645

15. Folylpolyglutamate Synthetase (10Fthf), EC 6.3.2.17
   10-Formyltetrahydrofolate + ATP + 4 L-glutamate => 10-formyltetrahydrofolate-[Glu](5) + ADP + 3 H2O + H+ + phosphate  (cytosol)
   Genes: EC2726800_RS14590 and EC2726800_RS14590

16. formyltetrahydrofolate deformylase, EC 3.5.1.10
   10-Formyltetrahydrofolate + H2O => Formate + H+ + 5,6,7,8-Tetrahydrofolate  (cytosol)
   Genes: WP_000555849.1 or EC2726800_RS08210

17. rxn03005
   N2-Formyl-N1-(5-phospho-D-ribosyl)glycinamide + 2 H+ + 5,6,7,8-Tetrahydrofolate <=> N1-(5-Phospho-D-ribosyl)glycinamide + H2O + 5,10-Methenyltetrahydrofolate  (cytosol)
   Genes: EC2726800_RS15750 or WP_001028614.1

18. dihydropteroate synthase, EC 2.5.1.15
   2-Amino-4-hydroxy-6-hydroxymethyl-7,8-dihydropteridine diphosphate + 4-Aminobenzoate => Dihydropteroate + Diphosphate  (cytosol)
   Genes: 1116122.3.4002.peg

19. alkaline phosphatase (Dihydroneopterin), EC 3.1.3.1
   7,8-dihydroneopterin 3-triphosphate(4-) + 3 H2O => Dihydroneopterin + 2 H+ + 3 phosphate  (cytosol)
   Genes: WP_000814402.1 or EC2726800_RS02905

20. dihydroneopterin aldolase, EC 4.1.2.25
   Dihydroneopterin => 2-Amino-4-hydroxy-6-hydroxymethyl-7,8-dihydropteridine + glycolaldehyde  (cytosol)
   Genes: 1116122.3.3871_7.peg

21. 2-amino-4-hydroxy-6-hydroxymethyldihydropteridine diphosphokinase, EC 2.7.6.3
   2-Amino-4-hydroxy-6-hydroxymethyl-7,8-dihydropteridine + ATP => 2-Amino-4-hydroxy-6-hydroxymethyl-7,8-dihydropteridine diphosphate + AMP + H+  (cytosol)
   Genes: 1116122.3.313.peg

22. Meso-diaminopimelate D-dehydrogenase, EC 1.4.1.16
   meso-2,6-Diaminoheptanedioate + H2O + NADP+ <=> H+ + L-2-Amino-6-oxopimelate + NADPH + Ammonium  (cytosol)
   Genes: 1116122.3.3614.peg

23. Dihydroneopterin triphosphate pyrophosphatase, EC 3.6.1.-
   7,8-dihydroneopterin 3-triphosphate(4-) + H2O => Dihydroneopterin monophosphate + H+ + Diphosphate  (cytosol)

24. Dihydroneopterin monophosphate dephosphorylase, EC 3.6.1.-
   Dihydroneopterin monophosphate + H2O => Dihydroneopterin + phosphate  (cytosol)

25. 5-Formethyltetrahydrofolate Cyclo-Ligase, EC 6.3.3.2
   5-formyltetrahydrofolate(2-) + ATP => ADP + 5,10-Methenyltetrahydrofolate + phosphate  (cytosol)
   Genes: WP_000192748.1 or EC2726800_RS18420

26. GTP 7, 8-8, 9-Dihydrolase, EC 3.5.4.16
   GTP + H2O => Formamidopyrimidine nucleoside triphosphate  (cytosol)
   Genes: EC2726800_RS13745 or (EC2726800_RS22525 or WP_001065695.1)

27. Formamidopyrimidine Nucleoside Triphosphate 7, 8-8, 9-Dihydrolase, EC 3.5.4.16
   Formamidopyrimidine nucleoside triphosphate + H2O => 2,5-Diaminopyrimidine nucleoside triphosphate + Formate + H+  (cytosol)
   Genes: EC2726800_RS13745 or (EC2726800_RS22525 or WP_001065695.1)

28. GTP 7, 8-8, 9-Dihydrolase, EC 3.5.4.16
   2,5-Diaminopyrimidine nucleoside triphosphate => 2,5-Diamino-6-(5-triphosphoryl-3,4-trihydroxy-2-oxopentyl)- amino-4-oxopyrimidine  (cytosol)
   Genes: EC2726800_RS13745 or (EC2726800_RS22525 or WP_001065695.1)

29. 2-Amino-4-Hydroxy-6- (Erythro-1, 2, 3-Trihydroxypropyl) Dihydropteridine Triphosphate 7, 8-8, 9-Dihydrolase, EC 3.5.4.16
   7,8-dihydroneopterin 3-triphosphate(4-) + H2O => 2,5-Diamino-6-(5-triphosphoryl-3,4-trihydroxy-2-oxopentyl)- amino-4-oxopyrimidine  (cytosol)
   Genes: EC2726800_RS13745 or (EC2726800_RS22525 or WP_001065695.1)

Subsystem: Folate metabolism